A KEGG organism pathway
Organism: Cupriavidus necator H16 (Prokaryotes > Bacteria > Betaproteobacteria > Cupriavidus)
Projected from a reference pathway through KEGG orthologs, so not all of it need apply to this organism.

Reactions:
2-Bromomaleylacetate => 2-Maleylacetate. 2-Bromomaleylacetate + NADH + H+ <=> 2-Maleylacetate + NAD+ + Bromide (R07781, EC 1.3.1.32). Catalysed by maleylacetate reductase: h16_A1786 (H16_A1786), pcpE (H16_B0970).
2-Fluorobenzoate => 2-Fluorocyclohexadiene-cis,cis-1,2-diol-1-carboxylate. 2-Fluorobenzoate + NADH + H+ + Oxygen <=> 2-Fluorocyclohexadiene-cis,cis-1,2-diol-1-carboxylate + NAD+ (R08100, EC 1.14.12.10). Catalysed by benzoate/toluate 1,2-dioxygenase subunit alpha: benA (H16_A1963); benzoate/toluate 1,2-dioxygenase subunit beta: benB (H16_A1962); benzoate/toluate 1,2-dioxygenase reductase component: benC (H16_A1961).
2-Fluorobenzoate => 6-Fluorocyclohexadiene-cis,cis-1,2-diol-1-carboxylate. 2-Fluorobenzoate + NADH + H+ + Oxygen <=> 6-Fluorocyclohexadiene-cis,cis-1,2-diol-1-carboxylate + NAD+ (R08101, EC 1.14.12.10). Catalysed by benzoate/toluate 1,2-dioxygenase subunit alpha: benA; benzoate/toluate 1,2-dioxygenase subunit beta: benB; benzoate/toluate 1,2-dioxygenase reductase component: benC.
3-Fluorocatechol => 2-Fluoro-cis,cis-muconate. 3-Fluorocatechol + Oxygen <=> 2-Fluoro-cis,cis-muconate (R08114, EC 1.13.11.1). Catalysed by catechol 1,2-dioxygenase: pcaH2 (H16_A0633), catA (H16_A1964).
5-Fluoromuconolactone => 2-Maleylacetate. 5-Fluoromuconolactone + H2O <=> 2-Maleylacetate + Hydrofluoric acid (R08120, EC 3.1.1.45). Catalysed by carboxymethylenebutenolidase: h16_A2215 (H16_A2215), h16_A2739 (H16_A2739), h16_A3488 (H16_A3488), h16_B0175 (H16_B0175).
4-Fluorocatechol => 3-Fluoro-cis,cis-muconate. 4-Fluorocatechol + Oxygen <=> 3-Fluoro-cis,cis-muconate (R08115, EC 1.13.11.1). Catalysed by catechol 1,2-dioxygenase: pcaH2, catA.
3-Fluoro-cis,cis-muconate <=> 4-Fluoromuconolactone (R08116, EC 5.5.1.1). Catalysed by muconate cycloisomerase: catB3 (H16_A1966), catB4 (H16_B0536), catB2 (PHG394), catB1 (PHG405).
4-Fluoromuconolactone => 2-Maleylacetate. 4-Fluoromuconolactone + H2O <=> 2-Maleylacetate + Hydrofluoric acid (R08121, EC 3.1.1.45). Catalysed by carboxymethylenebutenolidase: h16_A2215, h16_A2739, h16_A3488, h16_B0175.
3-Fluorobenzoate => 3-Fluorocyclohexadiene-cis,cis-1,2-diol-1-carboxylate. 3-Fluorobenzoate + NADH + Oxygen + H+ <=> 3-Fluorocyclohexadiene-cis,cis-1,2-diol-1-carboxylate + NAD+ (R08108, EC 1.14.12.10). Catalysed by benzoate/toluate 1,2-dioxygenase subunit alpha: benA; benzoate/toluate 1,2-dioxygenase subunit beta: benB; benzoate/toluate 1,2-dioxygenase reductase component: benC.
3-Fluorocyclohexadiene-cis,cis-1,2-diol-1-carboxylate => 3-Fluorocatechol. 3-Fluorocyclohexadiene-cis,cis-1,2-diol-1-carboxylate + NAD+ <=> 3-Fluorocatechol + NADH + CO2 + H+ (R08111, EC 1.3.1.25). Catalysed by dihydroxycyclohexadiene carboxylate dehydrogenase: benD (H16_A1960).
3-Fluorobenzoate => 5-Fluorocyclohexadiene-cis,cis-1,2-diol-1-carboxylate. 3-Fluorobenzoate + NADH + H+ + Oxygen <=> 5-Fluorocyclohexadiene-cis,cis-1,2-diol-1-carboxylate + NAD+ (R08109, EC 1.14.12.10). Catalysed by benzoate/toluate 1,2-dioxygenase subunit alpha: benA; benzoate/toluate 1,2-dioxygenase subunit beta: benB; benzoate/toluate 1,2-dioxygenase reductase component: benC.
5-Fluorocyclohexadiene-cis,cis-1,2-diol-1-carboxylate => 4-Fluorocatechol. 5-Fluorocyclohexadiene-cis,cis-1,2-diol-1-carboxylate + NAD+ <=> 4-Fluorocatechol + NADH + CO2 + H+ (R08112, EC 1.3.1.25). Catalysed by dihydroxycyclohexadiene carboxylate dehydrogenase: benD.
4-Fluorobenzoate => 4-Fluorocyclohexadiene-cis,cis-1,2-diol-1-carboxylate. 4-Fluorobenzoate + NADH + H+ + Oxygen <=> 4-Fluorocyclohexadiene-cis,cis-1,2-diol-1-carboxylate + NAD+ (R08110, EC 1.14.12.10). Catalysed by benzoate/toluate 1,2-dioxygenase subunit alpha: benA; benzoate/toluate 1,2-dioxygenase subunit beta: benB; benzoate/toluate 1,2-dioxygenase reductase component: benC.
4-Fluorocyclohexadiene-cis,cis-1,2-diol-1-carboxylate => 4-Fluorocatechol. 4-Fluorocyclohexadiene-cis,cis-1,2-diol-1-carboxylate + NAD+ <=> 4-Fluorocatechol + NADH + CO2 + H+ (R08113, EC 1.3.1.25). Catalysed by dihydroxycyclohexadiene carboxylate dehydrogenase: benD.

Name of this pathway: Fluorobenzoate degradation - Cupriavidus necator H16
KEGG pathway reh00364
Class: Metabolism > Xenobiotics biodegradation and metabolism
